One subsystem of SRR9220662.asm1 (Gibbons-Lab/2021_microbiome_course_data), a genome-scale metabolic model of an organism or community that the file does not name: 221 reactions and 251 genes (part 1 of 2).
The model file names no subsystems; reactions are grouped by the subsystem or pathway that their identifiers have in BiGG, VMH, KEGG or MetaCyc, so a group may be only a fragment of its pathway.

reaction | equation | compartment | EC | gene rule | PMID
2  hydroxymethyl phenol transport inout via proton symport | 2 Hydroxymethyl phenol [extracellular space] + H+ [extracellular space] <-> 2 Hydroxymethyl phenol [cytosol] + H+ [cytosol] | several | - | - | -
4-hydroxy-L-threonine transport | 4-Hydroxy-L-threonine [extracellular space] <-> 4-Hydroxy-L-threonine [periplasm] | several | - | k141_182_36 or k141_189_131 or k141_208_58 or k141_43_85 | -
N-Acetyl-D-glucosamine transport via PEP:Pyr PTS | N-Acetyl-D-glucosamine [extracellular space] + Phosphoenolpyruvate [cytosol] -> N-Acetyl-D-glucosamine 6-phosphate [cytosol] + Pyruvate [cytosol] | several | - | k141_118_285 or k141_171_27 or (k141_171_27 and k141_95_86) or (k141_171_27 and k141_73_315 and k141_95_86) | -
Galactose transport via PTS | D-Galactose [extracellular space] + Phosphoenolpyruvate [cytosol] <-> D-Galactose 6-phosphate [cytosol] + Pyruvate [cytosol] | several | - | k141_171_27 and k141_197_125 and k141_197_126 | -
Lactose transport via PEP:Pyr PTS | Lactose [extracellular space] + Phosphoenolpyruvate [cytosol] <-> Lactose-6-phosphate [cytosol] + Pyruvate [cytosol] | several | - | k141_197_125 and k141_197_126 | -
Adenosine transport in via proton symport | Adenosine [extracellular space] + H+ [extracellular space] -> Adenosine [cytosol] + H+ [cytosol] | several | - | k141_182_87 | -
Dipeptide transport via ABC system ala-gln | Ala-Gln [extracellular space] + ATP [cytosol] + H2O [cytosol] -> ADP [cytosol] + Ala-Gln [cytosol] + H+ [cytosol] + Phosphate [cytosol] | several | - | k141_197_24 | -
Dipeptide transport via ABC system ala-gly | L-alanylglycine [extracellular space] + ATP [cytosol] + H2O [cytosol] -> ADP [cytosol] + L-alanylglycine [cytosol] + H+ [cytosol] + Phosphate [cytosol] | several | - | k141_197_24 | -
Dipeptide transport via ABC system ala-his | Ala-His [extracellular space] + ATP [cytosol] + H2O [cytosol] -> ADP [cytosol] + Ala-His [cytosol] + H+ [cytosol] + Phosphate [cytosol] | several | - | k141_197_24 | -
Dipeptide transport via ABC system ala-leu | Ala-Leu [extracellular space] + ATP [cytosol] + H2O [cytosol] -> ADP [cytosol] + Ala-Leu [cytosol] + H+ [cytosol] + Phosphate [cytosol] | several | - | k141_197_24 | -
Dipeptide transport via ABC system ala-thr | Ala-L-Thr-L [extracellular space] + ATP [cytosol] + H2O [cytosol] -> ADP [cytosol] + Ala-L-Thr-L [cytosol] + H+ [cytosol] + Phosphate [cytosol] | several | - | k141_197_24 | -
L-alanine transport via ABC system | L-Alanine [extracellular space] + ATP [cytosol] + H2O [cytosol] -> ADP [cytosol] + L-Alanine [cytosol] + H+ [cytosol] + Phosphate [cytosol] | several | - | k141_187_118 or k141_189_5 or k141_197_303 or k141_197_304 or (k141_59_100 and k141_59_97 and k141_59_98 and k141_59_99) | -
D-Allose transport (transport mechanism unknown - evidence from biolog data) | D-Allose [extracellular space] <-> D-Allose [cytosol] | several | - | - | -
Arbutin transport via PEPPyr PTS | Arbutin [extracellular space] + Phosphoenolpyruvate [cytosol] -> Arbutin 6-phosphate [cytosol] + Pyruvate [cytosol] | several | - | k141_171_27 or (k141_118_285 and k141_171_27) | -
L-arabinose transport via proton symport | L-Arabinose [extracellular space] + H+ [extracellular space] -> L-Arabinose [cytosol] + H+ [cytosol] | several | - | k141_115_2 or k141_118_159 | -
L-ascorbate transport via PEP:Pyr PTS | L-Ascorbate [extracellular space] + Phosphoenolpyruvate [cytosol] -> L-ascorbate-6-phosphate [cytosol] + Pyruvate [cytosol] | several | - | k141_171_27 and k141_185_13 | -
L asparagine reversible transport via proton symport | L-Asparagine [extracellular space] + H+ [extracellular space] -> L-Asparagine [cytosol] + H+ [cytosol] | several | - | k141_182_95 or k141_185_65 or k141_43_143 | -
Arsenite transport via diffusion (extracellular to cytoplasm) | Arsenite [cytosol] <-> Arsenite [extracellular space] | several | - | k141_59_27 | -
Arsenate transporter | Arsenate [cytosol] -> Arsenate [extracellular space] | several | - | k141_59_27 | -
L-aspartate transport via ABC system | L-Aspartate [extracellular space] + ATP [cytosol] + H2O [cytosol] -> ADP [cytosol] + L-Aspartate [cytosol] + H+ [cytosol] + Phosphate [cytosol] | several | 3.6.3.21 | k141_187_118 or k141_189_5 or k141_197_303 or k141_197_304 or (k141_197_303 and k141_197_304) or (k141_95_70 and k141_95_71 and k141_95_72) | -
L aspartate reversible transport via proton symport | L-Aspartate [extracellular space] + H+ [extracellular space] -> L-Aspartate [cytosol] + H+ [cytosol] | several | - | k141_182_95 or k141_185_122 or k141_185_65 or k141_43_143 or k141_94_4 | -
Beta Alanine transport in via proton symport | Beta-Alanine [extracellular space] + H+ [extracellular space] -> Beta-Alanine [cytosol] + H+ [cytosol] | several | - | k141_118_336 | -
Butanesulfonate transport via ABC system | ATP [cytosol] + Butanesulfonate [extracellular space] + H2O [cytosol] -> ADP [cytosol] + Butanesulfonate [cytosol] + H+ [cytosol] + Phosphate [cytosol] | several | - | k141_187_126 and k141_64_82 | -
Calcium efflux  via ABC system | ATP [cytosol] + Calcium [cytosol] + H2O [cytosol] -> ADP [cytosol] + Calcium [extracellular space] + H+ [cytosol] + Phosphate [cytosol] | several | 3.6.3.8 | k141_30_35 | -
Calcium transport inout via proton antiporter | Calcium [cytosol] + H+ [extracellular space] -> Calcium [extracellular space] + H+ [cytosol] | several | - | k141_47_19 | -
Cytochrome c peroxidase | 2 Ferrocytochrome c C42H53FeN8O6S2 [cytosol] + Hydrogen peroxide [periplasm] -> 2 Ferricytochrome c C42H52FeN8O6S2 [cytosol] + 2 H2O [periplasm] | several | - | k141_203_9 | -
Cadmium transport out via ABC system | ATP [cytosol] + Cadmium [cytosol] + H2O [cytosol] -> ADP [cytosol] + Cadmium [extracellular space] + H+ [cytosol] + Phosphate [cytosol] | several | 3.6.3.3, 3.6.3.46 | k141_59_85 or k141_64_196 | -
Cellobiose transport via ATP transporter | ATP [cytosol] + Cellobiose [extracellular space] + H2O [cytosol] -> ADP [cytosol] + Cellobiose [cytosol] + H+ [cytosol] + Phosphate [cytosol] | several | - | k141_21_16 and k141_43_42 | -
L-carnitine transport via ABC system | ATP [cytosol] + L-Carnitine [extracellular space] + H2O [cytosol] -> ADP [cytosol] + L-Carnitine [cytosol] + H+ [cytosol] + Phosphate [cytosol] | several | - | k141_182_121 or (k141_182_121 and k141_182_122) | -
Cytosine transport in via proton symport | Cytosine [extracellular space] + H+ [extracellular space] -> Cytosine [cytosol] + H+ [cytosol] | several | - | k141_64_56 | -
Crotonobetaine transport in via ABC system | ATP [cytosol] + Crotonobetaine [extracellular space] + H2O [cytosol] -> ADP [cytosol] + Crotonobetaine [cytosol] + H+ [cytosol] + Phosphate [cytosol] | several | - | k141_182_121 or (k141_182_121 and k141_182_122) | -
L-cysteine transport via ABC system | ATP [cytosol] + L-Cysteine [extracellular space] + H2O [cytosol] -> ADP [cytosol] + L-Cysteine [cytosol] + H+ [cytosol] + Phosphate [cytosol] | several | 3.6.3.21 | k141_187_118 or k141_189_5 or k141_197_303 or k141_197_304 or (k141_171_113 and k141_197_304) | -
Cytidine transport in via proton symport | Cytidine [extracellular space] + H+ [extracellular space] -> Cytidine [cytosol] + H+ [cytosol] | several | - | k141_171_41 or k141_182_87 or k141_182_90 | -
Major Facilitator(MFS) TCDB:2.A.1.14.6 | Chloride [extracellular space] <-> Chloride [cytosol] | several | - | k141_20_20 | -
D-alanine transport via proton symport | D-Alanine [extracellular space] + H+ [extracellular space] -> D-Alanine [cytosol] + H+ [cytosol] | several | - | k141_131_51 or k141_30_4 or k141_73_190 | -
Dodecanoate transport via proton symport | Dodecanoate (n-C12:0) [periplasm] + H+ [periplasm] -> Dodecanoate (n-C12:0) [cytosol] + H+ [cytosol] | several | - | k141_171_73 | -
Dihydroxyacetone transport via facilitated diffusion | Dihydroxyacetone [extracellular space] <-> Dihydroxyacetone [cytosol] | several | - | k141_125_94 | -
Dipeptide transport via ABC system  ala asp | Ala L asp L [extracellular space] + ATP [cytosol] + H2O [cytosol] -> ADP [cytosol] + Ala L asp L [cytosol] + H+ [cytosol] + Phosphate [cytosol] | several | - | k141_197_24 or (k141_21_13 and k141_21_14 and k141_21_15 and k141_43_67) | -
Dipeptide transport via ABC system  gly glu | ATP [cytosol] + Gly glu L [extracellular space] + H2O [cytosol] -> ADP [cytosol] + Gly glu L [cytosol] + H+ [cytosol] + Phosphate [cytosol] | several | - | k141_197_24 or (k141_21_13 and k141_21_14 and k141_21_15 and k141_43_67) | -
Dipeptide transport via ABC system  met ala | ATP [cytosol] + H2O [cytosol] + Met L ala L C8H16N2O3S [extracellular space] -> ADP [cytosol] + H+ [cytosol] + Met L ala L C8H16N2O3S [cytosol] + Phosphate [cytosol] | several | - | k141_197_24 or (k141_21_13 and k141_21_14 and k141_21_15 and k141_43_67) | -
Dipeptide transport via ABC system  gly asp | ATP [cytosol] + Gly asp L [extracellular space] + H2O [cytosol] -> ADP [cytosol] + Gly asp L [cytosol] + H+ [cytosol] + Phosphate [cytosol] | several | - | k141_197_24 or (k141_21_13 and k141_21_14 and k141_21_15 and k141_43_67) | -
Dipeptide transport via ABC system  gly pro L | ATP [cytosol] + Gly pro L C7H12N2O3 [extracellular space] + H2O [cytosol] -> ADP [cytosol] + Gly pro L C7H12N2O3 [cytosol] + H+ [cytosol] + Phosphate [cytosol] | several | - | k141_197_24 or (k141_21_13 and k141_21_14 and k141_21_15 and k141_43_67) | -
Dipeptide transport via ABC system  cgly | ATP [cytosol] + Cys Gly [extracellular space] + H2O [cytosol] -> ADP [cytosol] + Cys Gly [cytosol] + H+ [cytosol] + Phosphate [cytosol] | several | - | k141_197_24 or (k141_21_13 and k141_21_14 and k141_21_15 and k141_43_67) | -
Dipeptide transport via ABC system  ala glu | Ala L glu L [extracellular space] + ATP [cytosol] + H2O [cytosol] -> ADP [cytosol] + Ala L glu L [cytosol] + H+ [cytosol] + Phosphate [cytosol] | several | - | k141_197_24 or (k141_21_13 and k141_21_14 and k141_21_15 and k141_43_67) | -
Dipeptide transport via ABC system  gly asn | ATP [cytosol] + Gly asn L [extracellular space] + H2O [cytosol] -> ADP [cytosol] + Gly asn L [cytosol] + H+ [cytosol] + Phosphate [cytosol] | several | - | k141_197_24 or (k141_21_13 and k141_21_14 and k141_21_15 and k141_43_67) | -
5-Deoxy-D-ribose transport by diffusion | 5'-deoxyribose [cytosol] -> 5'-deoxyribose [extracellular space] | several | - | - | -
S-methyl-5-thio-D-ribose 1-phosphate transport via diffusion | 5-Methylthio-5-deoxy-D-ribulose 1-phosphate [cytosol] -> 5-Methylthio-5-deoxy-D-ribulose 1-phosphate [extracellular space] | several | - | - | -
D-serine transport via proton symport | H+ [extracellular space] + D-Serine [extracellular space] -> H+ [cytosol] + D-Serine [cytosol] | several | - | k141_131_51 or k141_30_4 or k141_73_190 | -
1-deoxy-d-xyluose transport | 1-deoxy-D-xylulose [extracellular space] <-> 1-deoxy-D-xylulose [periplasm] | several | - | k141_182_36 or k141_189_131 or k141_208_58 or k141_43_85 | -
Ethanolamine transport inout via proton symport | Ethanolamine [extracellular space] + H+ [extracellular space] -> Ethanolamine [cytosol] + H+ [cytosol] | several | - | k141_171_1 | -
Ethanesulfonate transport via ABC system | ATP [cytosol] + Ethanesulfonate [extracellular space] + H2O [cytosol] -> ADP [cytosol] + Ethanesulfonate [cytosol] + H+ [cytosol] + Phosphate [cytosol] | several | - | k141_187_126 and k141_64_82 | -
Iron (II) transport via ABC system | ATP [cytosol] + Fe2+ [extracellular space] + H2O [cytosol] -> ADP [cytosol] + Fe2+ [cytosol] + H+ [cytosol] + Phosphate [cytosol] | several | - | k141_59_148 or k141_95_7 or (k141_29_12 and k141_95_9) or (k141_95_7 and k141_95_8 and k141_95_9) or (k141_29_10 and k141_29_11 and k141_29_12 and k141_95_7) | -
Iron transport from ferric-dicitrate via ABC system | ATP [cytosol] + Fe(III)dicitrate [extracellular space] + H2O [cytosol] -> ADP [cytosol] + 2 Citrate [cytosol] + Iron (Fe3+) [cytosol] + H+ [cytosol] + Phosphate [cytosol] | several | - | k141_95_8 and k141_95_9 | -
Ferric iron uptake, plasma membrane | Iron (Fe3+) [extracellular space] <-> Iron (Fe3+) [cytosol] | several | - | (k141_187_55 and k141_187_56) or (k141_187_56 and k141_36_10) | -
Iron (III) transport via ABC system | ATP [cytosol] + Iron (Fe3+) [extracellular space] + H2O [cytosol] -> ADP [cytosol] + Iron (Fe3+) [cytosol] + H+ [cytosol] + Phosphate [cytosol] | several | 3.6.3.30 | k141_185_164 or k141_47_43 or k141_59_13 or k141_59_14 or k141_95_7 or (k141_47_43 and k141_47_44) or (k141_47_43 and k141_59_13) or (k141_47_44 and k141_59_14) or (k141_59_13 and k141_59_14) or (k141_59_13 and k141_69_13) | -
Iron  III  dicitrate transport via ABC system | ATP [cytosol] + 2 Citrate [extracellular space] + Iron (Fe3+) [extracellular space] + H2O [cytosol] -> ADP [cytosol] + 2 Citrate [cytosol] + Iron (Fe3+) [cytosol] + H+ [cytosol] + Phosphate [cytosol] | several | - | k141_29_9 or k141_59_14 or (k141_47_43 and k141_47_44) or (k141_59_13 and k141_59_14) or (k141_29_10 and k141_29_12 and k141_95_9) | -
Formate transport in via proton symport | Formate [extracellular space] + H+ [extracellular space] -> Formate [cytosol] + H+ [cytosol] | several | - | k141_145_16 or k141_189_106 | -
D-fructose transport via PEP:Pyr PTS | D-Fructose [extracellular space] + Phosphoenolpyruvate [cytosol] -> D-Fructose 1-phosphate [cytosol] + Pyruvate [cytosol] | several | - | k141_178_121 or k141_182_84 or (k141_125_119 and k141_125_120) or (k141_171_27 and k141_182_84) or (k141_171_27 and k141_197_206) or (k141_171_27 and k141_197_207) or (k141_171_27 and k141_197_208) or (k141_178_119 and k141_197_208) or (k141_178_118 and k141_185_179 and k141_197_208) or (k141_178_119 and k141_185_180 and k141_197_208) or (k141_171_27 and k141_197_206 and k141_197_207 and k141_197_208) or (k141_178_119 and k141_185_180 and k141_197_206 and k141_197_208) | -
Fumarate reversible transport via symport | Fumarate [extracellular space] + H+ [extracellular space] -> Fumarate [cytosol] + H+ [cytosol] | several | - | k141_24_8 or k141_52_36 | -
D-galactonate transport via proton symport, reversible | D-Galactonate [extracellular space] + H+ [extracellular space] -> D-Galactonate [cytosol] + H+ [cytosol] | several | - | k141_178_112 | -
Galactarate transport in via proton symport | D Galactarate [extracellular space] + H+ [extracellular space] -> D Galactarate [cytosol] + H+ [cytosol] | several | - | k141_118_209 | -
Galactitol transport via PEP:Pyr PTS | Galactitol [extracellular space] + Phosphoenolpyruvate [cytosol] -> Galactitol 1-phosphate [cytosol] + Pyruvate [cytosol] | several | - | k141_171_27 or (k141_182_160 and k141_59_50) or (k141_196_18 and k141_196_19) or (k141_196_19 and k141_59_50) or (k141_171_27 and k141_196_19 and k141_59_50) | -
D-galacturonate transport via proton symport, reversible | D-Galacturonate [extracellular space] + H+ [extracellular space] -> D-Galacturonate [cytosol] + H+ [cytosol] | several | - | k141_118_209 | -
D-galactose transport via ABC system | ATP [cytosol] + D-Galactose [extracellular space] + H2O [cytosol] -> ADP [cytosol] + D-Galactose [cytosol] + H+ [cytosol] + Phosphate [cytosol] | several | 3.6.3.17 | k141_182_101 or (k141_185_165 and k141_185_166 and k141_185_167) | -
D galactose transport in via proton symport | D-Galactose [extracellular space] + H+ [extracellular space] -> D-Galactose [cytosol] + H+ [cytosol] | several | - | k141_118_159 or k141_118_197 or k141_185_83 or k141_197_163 or k141_73_152 | -
D-glucosamine transport via PEP:Pyr PTS | D-Glucosamine [extracellular space] + Phosphoenolpyruvate [cytosol] -> D-Glucosamine 6-phosphate [cytosol] + Pyruvate [cytosol] | several | - | k141_118_285 or k141_171_27 or k141_30_33 or (k141_171_27 and k141_95_86) | -
Gamma butyrobetaine transport in via ABC system | ATP [cytosol] + Gamma-butyrobetaine [extracellular space] + H2O [cytosol] -> ADP [cytosol] + Gamma-butyrobetaine [cytosol] + H+ [cytosol] + Phosphate [cytosol] | several | - | k141_182_121 and k141_182_122 | -
D-gluconate transport via proton symport, reversible | D-Gluconate [extracellular space] + H+ [extracellular space] -> D-Gluconate [cytosol] + H+ [cytosol] | several | - | k141_196_10 or k141_59_141 | -
D-glucuronate transport via proton symport, reversible | D-Glucuronate [extracellular space] + H+ [extracellular space] -> D-Glucuronate [cytosol] + H+ [cytosol] | several | - | k141_118_209 or k141_118_224 | -
D-glucose transport via ABC system | ATP [cytosol] + D-Glucose [extracellular space] + H2O [cytosol] -> ADP [cytosol] + D-Glucose [cytosol] + H+ [cytosol] + Phosphate [cytosol] | several | 3.6.3.17 | k141_59_103 or (k141_185_167 and k141_59_104) or (k141_185_165 and k141_185_166 and k141_185_167) or (k141_185_167 and k141_59_102 and k141_59_104) | -
D-glucose transport via PEP:Pyr PTS | D-Glucose [extracellular space] + Phosphoenolpyruvate [cytosol] -> D-Glucose 6-phosphate [cytosol] + Pyruvate [cytosol] | several | - | k141_118_285 or (k141_171_26 and k141_197_10) or (k141_171_27 and k141_197_206) or (k141_171_27 and k141_197_207) or (k141_171_27 and k141_197_208) or (k141_171_27 and k141_73_315) | -
L-glutamine transport via ABC system | ATP [cytosol] + L-Glutamine [extracellular space] + H2O [cytosol] -> ADP [cytosol] + L-Glutamine [cytosol] + H+ [cytosol] + Phosphate [cytosol] | several | 3.6.3.21 | k141_187_118 or k141_189_5 or k141_189_84 or k141_197_303 or k141_197_304 or (k141_171_111 and k141_95_70) or (k141_189_5 and k141_189_6) or (k141_189_7 and k141_189_84) or (k141_189_5 and k141_197_304 and k141_197_306) or (k141_178_248 and k141_189_7 and k141_197_304 and k141_95_71) | -
Glucan transport via ATP transporter | ATP [cytosol] + Beta-1,3/1,4-glucan (Barley, n=6, Glc beta1->3,4 Glc) [extracellular space] + H2O [cytosol] -> ADP [cytosol] + Beta-1,3/1,4-glucan (Barley, n=6, Glc beta1->3,4 Glc) [cytosol] + H+ [cytosol] + Phosphate [cytosol] | several | - | k141_182_72 | -
Glucan transport via ATP transporter | ATP [cytosol] + Beta-1,3/1,4-glucan (Barley, n=4, Glc beta1->3,4 Glc) [extracellular space] + H2O [cytosol] -> ADP [cytosol] + Beta-1,3/1,4-glucan (Barley, n=4, Glc beta1->3,4 Glc) [cytosol] + H+ [cytosol] + Phosphate [cytosol] | several | - | k141_182_72 | -
L-glutamate transport via ABC system | ATP [cytosol] + L-Glutamate [extracellular space] + H2O [cytosol] -> ADP [cytosol] + L-Glutamate [cytosol] + H+ [cytosol] + Phosphate [cytosol] | several | 3.6.3.21 | k141_187_118 or k141_189_5 or k141_197_303 or k141_197_304 or (k141_189_5 and k141_189_6) or (k141_197_303 and k141_197_304) or (k141_95_70 and k141_95_71 and k141_95_72) | -
L glutamate transport via proton symport  reversible | L-Glutamate [extracellular space] + H+ [extracellular space] -> L-Glutamate [cytosol] + H+ [cytosol] | several | - | k141_182_95 or k141_185_122 or k141_197_163 or k141_94_4 | -
Na+/glutamate symport | L-Glutamate [extracellular space] + Sodium [extracellular space] -> L-Glutamate [cytosol] + Sodium [cytosol] | several | - | k141_185_122 or k141_197_118 or k141_94_4 or k141_95_132 | -
Glycerol 3 phosphate transport in via proton symport | Glycerol 3-phosphate [extracellular space] + H+ [extracellular space] -> Glycerol 3-phosphate [cytosol] + H+ [cytosol] | several | - | k141_182_9 | -
Glycine betaine transport via ABC system | ATP [cytosol] + Glycine betaine [extracellular space] + H2O [cytosol] -> ADP [cytosol] + Glycine betaine [cytosol] + H+ [cytosol] + Phosphate [cytosol] | several | - | k141_182_121 or (k141_118_318 and k141_118_319) or (k141_182_119 and k141_182_121) or (k141_182_121 and k141_182_122) or (k141_118_319 and k141_182_119 and k141_182_121) | -
Glycine betaine transport via proton symport, reversible | Glycine betaine [extracellular space] + H+ [extracellular space] -> Glycine betaine [cytosol] + H+ [cytosol] | several | - | k141_109_32 | -
Sn-Glycerol 3-phosphate transport via ABC system | ATP [cytosol] + Glycerol 3-phosphate [extracellular space] + H2O [cytosol] -> ADP [cytosol] + Glycerol 3-phosphate [cytosol] + H+ [cytosol] + Phosphate [cytosol] | several | 3.6.3.20 | (k141_59_101 and k141_59_102) or (k141_59_103 and k141_59_104) | -
Glycerol-3-phosphate : phosphate antiporter | Glycerol 3-phosphate [extracellular space] + Phosphate [cytosol] -> Glycerol 3-phosphate [cytosol] + Phosphate [extracellular space] | several | - | k141_182_9 or k141_4_1 or k141_4_27 | -
Gly-Cys ABC transporters | ATP [cytosol] + Gly-Cys [extracellular space] + H2O [cytosol] -> ADP [cytosol] + Gly-Cys [cytosol] + Phosphate [cytosol] | several | - | k141_197_24 | -
Dipeptide transport via ABC system gly-gln | ATP [cytosol] + Gly-Gln [extracellular space] + H2O [cytosol] -> ADP [cytosol] + Gly-Gln [cytosol] + H+ [cytosol] + Phosphate [cytosol] | several | - | k141_197_24 | -
Tripeptide transport | ATP [cytosol] + Glycine-glycine-glutamine tripeptide [extracellular space] + H2O [cytosol] -> ADP [cytosol] + Glycine-glycine-glutamine tripeptide [cytosol] + H+ [cytosol] + Phosphate [cytosol] | several | - | k141_197_24 | -
Gly-Leu ABC transporters | ATP [cytosol] + Gly-Leu [extracellular space] + H2O [cytosol] -> ADP [cytosol] + Gly-Leu [cytosol] + Phosphate [cytosol] | several | - | k141_197_24 | -
Dipeptide transport via ABC system gly-met | ATP [cytosol] + Gly-Met [extracellular space] + H2O [cytosol] -> ADP [cytosol] + Gly-Met [cytosol] + H+ [cytosol] + Phosphate [cytosol] | several | - | k141_197_24 | -
Gly-Phe ABC transporters | ATP [cytosol] + Gly-Phe [extracellular space] + H2O [cytosol] -> ADP [cytosol] + Gly-Phe [cytosol] + Phosphate [cytosol] | several | - | k141_197_24 | -
Gly-Try ABC transporters | ATP [cytosol] + Gly-Tyr [extracellular space] + H2O [cytosol] -> ADP [cytosol] + Gly-Tyr [cytosol] + Phosphate [cytosol] | several | - | k141_197_24 | -
Glycine transport via ABC system | ATP [cytosol] + Glycine [periplasm] + H2O [cytosol] -> ADP [cytosol] + Glycine [cytosol] + H+ [cytosol] + Phosphate [cytosol] | several | - | (k141_178_245 and k141_178_246 and k141_178_247 and k141_178_248) or (k141_59_100 and k141_59_98 and k141_59_99 and k141_64_45) | -
Glutathione transport | ATP [cytosol] + Reduced glutathione [extracellular space] + H2O [cytosol] -> ADP [cytosol] + Reduced glutathione [cytosol] + H+ [cytosol] + Phosphate [cytosol] | several | - | (k141_171_113 and k141_197_304) or (k141_189_28 and k141_21_14) or (k141_197_303 and k141_197_304) or (k141_182_72 and k141_189_28 and k141_189_31 and k141_43_43) or (k141_182_72 and k141_189_28 and k141_43_41 and k141_43_43) or (k141_182_72 and k141_189_28 and k141_43_43 and k141_59_57) or (k141_189_28 and k141_189_31 and k141_43_42 and k141_43_43) or (k141_189_28 and k141_43_41 and k141_43_42 and k141_43_43) or (k141_189_28 and k141_43_42 and k141_43_43 and k141_59_57) | -
H2s transport (diffusion) | Hydrogen sulfide [cytosol] <-> Hydrogen sulfide [extracellular space] | several | - | none (spontaneous) | -
Bicarbonate transport via ABC | ATP [cytosol] + H2O [cytosol] + Bicarbonate [extracellular space] -> ADP [cytosol] + H+ [cytosol] + Bicarbonate [cytosol] + Phosphate [cytosol] | several | - | k141_189_16 | -
Hexadecanoate transport via proton symport | H+ [periplasm] + Hexadecanoate (n-C16:0) [periplasm] -> H+ [cytosol] + Hexadecanoate (n-C16:0) [cytosol] | several | - | k141_171_76 | -
Heme transport via ABC system | ATP [cytosol] + H2O [cytosol] + Protoheme [extracellular space] -> ADP [cytosol] + H+ [cytosol] + Protoheme [cytosol] + Phosphate [cytosol] | several | 3.6.3.41 | k141_182_51 or k141_29_12 or (k141_29_11 and k141_29_12) | -
Hexanesulfonate transport via ABC system | ATP [cytosol] + H2O [cytosol] + Hexanesulfonate [extracellular space] -> ADP [cytosol] + H+ [cytosol] + Hexanesulfonate [cytosol] + Phosphate [cytosol] | several | - | k141_187_126 and k141_64_82 | -
Mercury transport | Mercury charged 2 [extracellular space] <-> Mercury charged 2 [cytosol] | several | - | - | -
L-histidine transport via ABC system | ATP [cytosol] + H2O [cytosol] + L-Histidine [extracellular space] -> ADP [cytosol] + H+ [cytosol] + L-Histidine [cytosol] + Phosphate [cytosol] | several | 3.6.3.21 | k141_171_109 or k141_171_111 or k141_171_112 or k141_171_113 or k141_187_118 or k141_189_5 or k141_197_303 or k141_197_304 | -
L histidine reversible transport via proton symport | H+ [extracellular space] + L-Histidine [extracellular space] -> H+ [cytosol] + L-Histidine [cytosol] | several | - | k141_182_95 | -
Hydroxymethl pyrimidine phosphate ABC transport | 4-Amino-5-hydroxymethyl-2-methylpyrimidine [extracellular space] + ATP [cytosol] + H2O [cytosol] -> 4-Amino-5-hydroxymethyl-2-methylpyrimidine [cytosol] + ADP [cytosol] + H+ [cytosol] + Phosphate [cytosol] | several | - | k141_189_16 | -
Ydroxyphenylacetate transport in via proton symporter | 4-Hydroxyphenylacetate [extracellular space] + H+ [extracellular space] -> 4-Hydroxyphenylacetate [cytosol] + H+ [cytosol] | several | - | k141_73_256 | -
Hydroquinone transport inout via proton symport | H+ [extracellular space] + Hydroquinone [extracellular space] <-> H+ [cytosol] + Hydroquinone [cytosol] | several | - | - | -
Indoleacetaldehyde transport  extracellular | Indole 3 acetaldehyde [cytosol] <-> Indole 3 acetaldehyde [extracellular space] | several | - | - | -
L-isoleucine transport via ABC system | ATP [cytosol] + H2O [cytosol] + L-Isoleucine [extracellular space] -> ADP [cytosol] + H+ [cytosol] + L-Isoleucine [cytosol] + Phosphate [cytosol] | several | - | k141_187_118 or k141_189_5 or k141_197_303 or k141_197_304 or (k141_59_100 and k141_59_97 and k141_59_98 and k141_59_99) | -
L isoleucine reversible transport via proton symport | H+ [extracellular space] + L-Isoleucine [extracellular space] -> H+ [cytosol] + L-Isoleucine [cytosol] | several | - | k141_64_113 | -
Inositol transport in via ABC transport | ATP [cytosol] + H2O [cytosol] + Myo-Inositol [extracellular space] -> ADP [cytosol] + H+ [cytosol] + Myo-Inositol [cytosol] + Phosphate [cytosol] | several | - | k141_59_104 | -
Inositol transport in via proton symport | H+ [extracellular space] + Myo-Inositol [extracellular space] -> H+ [cytosol] + Myo-Inositol [cytosol] | several | - | k141_118_159 or k141_118_35 or k141_73_152 | -
Inosine transport in via proton symport | H+ [extracellular space] + Inosine [extracellular space] -> H+ [cytosol] + Inosine [cytosol] | several | - | k141_171_41 | -
Isethionate transport via ABC system | ATP [cytosol] + H2O [cytosol] + Isethionate [extracellular space] -> ADP [cytosol] + H+ [cytosol] + Isethionate [cytosol] + Phosphate [cytosol] | several | - | k141_187_126 and k141_64_82 | -
Lactose transport via ABC system (import) | ATP [cytosol] + H2O [cytosol] + Lactose [extracellular space] -> ADP [cytosol] + H+ [cytosol] + Lactose [cytosol] + Phosphate [cytosol] | several | - | k141_43_42 or k141_59_103 or (k141_59_102 and k141_59_103) | -
L-leucine transport via ABC system | ATP [cytosol] + H2O [cytosol] + L-Leucine [extracellular space] -> ADP [cytosol] + H+ [cytosol] + L-Leucine [cytosol] + Phosphate [cytosol] | several | - | k141_187_118 or k141_189_5 or k141_197_303 or k141_197_304 or (k141_59_100 and k141_59_97 and k141_59_98 and k141_59_99) | -
L-leucine transport in via sodium symport | L-Leucine [periplasm] + Sodium [periplasm] <-> L-Leucine [cytosol] + Sodium [cytosol] | several | - | k141_64_113 | -

Subsystem: Transport